Model Exported from COBRA Toolbox (emilpaulitz/PCM): MetaCyc:selenate reduction
Organism: an organism or community that the file does not name
4 reactions and 4 genes.

1. ATP:selenate adenylyltransferase (R04929_EXP_1), EC 2.7.7.4
   Adenosine 5-triphosphate + H+, proton + Selenate + 0.413873 prot_Q43870 -> Diphosphate, Pyrophosphate + Adenylyl selenate  (chloroplast)
   Genes: At1g19920
   Note: Imported from aragem model, gpr from Uniprot

2. ATP:selenate adenylyltransferase (R04929_EXP_2), EC 2.7.7.4
   Adenosine 5-triphosphate + H+, proton + Selenate + 0.39706 prot_Q9LIK9 -> Diphosphate, Pyrophosphate + Adenylyl selenate  (chloroplast)
   Genes: At3g22890
   Note: Imported from aragem model, gpr from Uniprot

3. ATP:selenate adenylyltransferase (R04929_EXP_3), EC 2.7.7.4
   Adenosine 5-triphosphate + H+, proton + Selenate + 0.401466 prot_O23324 -> Diphosphate, Pyrophosphate + Adenylyl selenate  (chloroplast)
   Genes: At4g14680
   Note: Imported from aragem model, gpr from Uniprot

4. ATP:selenate adenylyltransferase (R04929_EXP_4), EC 2.7.7.4
   Adenosine 5-triphosphate + H+, proton + Selenate + 0.402207 prot_Q9S7D8 -> Diphosphate, Pyrophosphate + Adenylyl selenate  (chloroplast)
   Genes: At5g43780
   Note: Imported from aragem model, gpr from Uniprot

Genes: At1g19920, At3g22890, At4g14680, At5g43780